One subsystem of Gut microbiome atlas model msp_0362, a genome-scale metabolic model of Clostridium saudiense (metagenomic species pangenome msp_0362): 4 reactions.
The model file names no subsystems; reactions are grouped by the subsystem or pathway that their identifiers have in BiGG, VMH, KEGG or MetaCyc, so a group may be only a fragment of its pathway.

reaction | equation | compartment | EC | gene rule | PMID
L-Glutamate racemase | L-Glutamate <-> D-Glutamate | cytosol | 5.1.1.3 | - | -
UDP-N-acetylmuramoyl-L-alanine:D-glutamate ligase(ADP-forming) | ATP + D-Glutamate + UDP-N-acetylmuramoyl-L-alanine -> ADP + Phosphate + H+ + UDP-N-acetylmuramoyl-L-alanyl-D-glutamate | cytosol | 6.3.2.9 | - | -
D-Glutamine amidohydrolase | H2O + D-Glutamine -> NH3 + D-Glutamate | cytosol | 3.5.1.2, 3.5.1.35, 3.5.1.38 | - | -
UDP-N-acetylmuramate:L-alanine ligase (ADP-forming) | ATP + L-Alanine + UDP-MurNAc -> ADP + Phosphate + H+ + UDP-N-acetylmuramoyl-L-alanine | cytosol | 6.3.2.8 | - | -

Subsystem: D-Glutamine and D-glutamate metabolism